A KEGG organism pathway
Organism: Prochlorococcus sp. MIT 0801 (Prokaryotes > Bacteria > Cyanobacteriota > Prochlorococcus) (part 5 of 5)
Derived from the reference map by orthology, which does not show that the pathway is active here.

[Further reactions]
- 2-Polyprenyl-6-methoxyphenol <=> 2-Polyprenyl-6-methoxy-1,4-benzoquinone. 2-Polyprenyl-6-methoxyphenol + Oxygen <=> 2-Polyprenyl-6-methoxy-1,4-benzoquinone + H2O (R08773, EC 1.14.13.-). Catalysed by 2-octaprenyl-6-methoxyphenol hydroxylase: EW15_1075.
- meso-2,6-Diaminoheptanedioate <=> UDP-N-acetylmuramoyl-L-alanyl-gamma-D-glutamyl-meso-2,6-diaminopimelate. ATP + UDP-N-acetylmuramoyl-L-alanyl-D-glutamate + meso-2,6-Diaminoheptanedioate <=> ADP + Orthophosphate + UDP-N-acetylmuramoyl-L-alanyl-gamma-D-glutamyl-meso-2,6-diaminopimelate (R02788, EC 6.3.2.13). Catalysed by UDP-N-acetylmuramoyl-L-alanyl-D-glutamate--2,6-diaminopimelate ligase: EW15_0494.
- UDP-N-acetylmuramoyl-L-alanyl-gamma-D-glutamyl-meso-2,6-diaminopimelate <=> UDP-N-acetylmuramoyl-L-alanyl-D-glutamyl-6-carboxy-L-lysyl-D-alanyl-D-alanine. ATP + UDP-N-acetylmuramoyl-L-alanyl-gamma-D-glutamyl-meso-2,6-diaminopimelate + D-Alanyl-D-alanine <=> ADP + Orthophosphate + UDP-N-acetylmuramoyl-L-alanyl-D-glutamyl-6-carboxy-L-lysyl-D-alanyl-D-alanine (R04617, EC 6.3.2.10). Catalysed by UDP-N-acetylmuramoyl-tripeptide--D-alanyl-D-alanine ligase: EW15_0708.
- UDP-N-acetylmuramoyl-L-alanyl-D-glutamyl-6-carboxy-L-lysyl-D-alanyl-D-alanine <=> Undecaprenyl-diphospho-N-acetylmuramoyl-L-alanyl-D-glutamyl-meso-2,6-diaminopimeloyl-D-alanyl-D-alanine. UDP-N-acetylmuramoyl-L-alanyl-D-glutamyl-6-carboxy-L-lysyl-D-alanyl-D-alanine + di-trans,poly-cis-Undecaprenyl phosphate <=> UMP + Undecaprenyl-diphospho-N-acetylmuramoyl-L-alanyl-D-glutamyl-meso-2,6-diaminopimeloyl-D-alanyl-D-alanine (R05630, EC 2.7.8.13). Catalysed by phospho-N-acetylmuramoyl-pentapeptide-transferase: EW15_2280.
- Undecaprenyl-diphospho-N-acetylmuramoyl-L-alanyl-D-glutamyl-meso-2,6-diaminopimeloyl-D-alanyl-D-alanine <=> Undecaprenyl-diphospho-N-acetylmuramoyl-(N-acetylglucosamine)-L-alanyl-D-glutamyl-meso-2,6-diaminopimeloyl-D-alanyl-D-alanine. Undecaprenyl-diphospho-N-acetylmuramoyl-L-alanyl-D-glutamyl-meso-2,6-diaminopimeloyl-D-alanyl-D-alanine + UDP-N-acetyl-alpha-D-glucosamine <=> Undecaprenyl-diphospho-N-acetylmuramoyl-(N-acetylglucosamine)-L-alanyl-D-glutamyl-meso-2,6-diaminopimeloyl-D-alanyl-D-alanine + UDP (R05032, EC 2.4.1.227). Catalysed by UDP-N-acetylglucosamine--N-acetylmuramyl-(pentapeptide) pyrophosphoryl-undecaprenol N-acetylglucosamine transferase: EW15_0286.
- Sucrose <=> D-Glucose 1-phosphate. Sucrose + Orthophosphate <=> D-Fructose + D-Glucose 1-phosphate (R00803, EC 2.4.1.7). Catalysed by sucrose phosphorylase: EW15_0931.
- Cellobiose <=> D-Glucose. Cellobiose + H2O <=> 2 D-Glucose (R00306, EC 3.2.1.21). Catalysed by beta-glucosidase: EW15_0201.
- Cellodextrin <=> Cellobiose. Cellodextrin + (n-2) H2O <=> (n-2) D-Glucose + Cellobiose (R02887, EC 3.2.1.21). Catalysed by beta-glucosidase: EW15_0201.
- beta-D-Glucoside <=> D-Glucose. beta-D-Glucoside + H2O <=> D-Glucose + ROH (R03527, EC 3.2.1.21). Catalysed by beta-glucosidase: EW15_0201.
- D-Glucuronolactone <=> D-Glucarate. D-Glucuronolactone + NAD+ + 2 H2O <=> D-Glucarate + NADH + H+ (R02957, EC 1.2.1.3). Catalysed by aldehyde dehydrogenase (NAD+): EW15_0440.
- O-Succinyl-L-homoserine <=> 2-Oxobutanoate. O-Succinyl-L-homoserine + H2O <=> 2-Oxobutanoate + Succinate + Ammonia (R00999, EC 2.5.1.48). Catalysed by cystathionine gamma-synthase: EW15_0473.
- O-Succinyl-L-homoserine <=> L-Homocysteine. O-Succinyl-L-homoserine + Hydrogen sulfide <=> L-Homocysteine + Succinate (R01288, EC 2.5.1.48). Catalysed by cystathionine gamma-synthase: EW15_0473.
- Indole-3-acetaldehyde <=> Indole-3-acetate. Indole-3-acetaldehyde + NAD+ + H2O <=> Indole-3-acetate + NADH + H+ (R02678, EC 1.2.1.3). Catalysed by aldehyde dehydrogenase (NAD+): EW15_0440.
- Nicotinate D-ribonucleotide <=> Nicotinate D-ribonucleoside. Nicotinate D-ribonucleotide + H2O <=> Nicotinate D-ribonucleoside + Orthophosphate (R03346, EC 3.1.3.5). Catalysed by 5'/3'-nucleotidase: EW15_1747.
- NAD+ <=> NADP+. ATP + NAD+ <=> ADP + NADP+ (R00104, EC 2.7.1.23). Catalysed by NAD+ kinase: EW15_0244, EW15_1745.
- NAD+ <=> NADP+. NADPH + NAD+ + H+ <=> NADP+ + NADH + H+ (R13176, EC 7.1.1.1). Catalysed by proton-translocating NAD(P)+ transhydrogenase subunit alpha: EW15_1654, EW15_1655; proton-translocating NAD(P)+ transhydrogenase subunit beta: EW15_1653.
- dGDP <=> dGTP. dGTP + Pyruvate <=> dGDP + Phosphoenolpyruvate (R01858, EC 2.7.1.40). Catalysed by pyruvate kinase: EW15_0983.
- dGDP <=> dGMP. ATP + dGMP <=> ADP + dGDP (R02090, EC 2.7.4.8). Catalysed by guanylate kinase: EW15_0562.
- dCDP <=> dCMP. ATP + dCMP <=> ADP + dCDP (R01665, EC 2.7.4.25). Catalysed by pantoate ligase / CMP/dCMP kinase: EW15_2111.
- 2-(alpha-D-Mannosyl)-3-phosphoglycerate <=> 2-O-(alpha-D-Mannosyl)-D-glycerate. 2-(alpha-D-Mannosyl)-3-phosphoglycerate + H2O <=> 2-O-(alpha-D-Mannosyl)-D-glycerate + Orthophosphate (R05790, EC 3.1.3.70). Catalysed by mannosyl-3-phosphoglycerate phosphatase: EW15_0932.
- L-Alanine <=> D-Alanine (R00401, EC 5.1.1.1). Catalysed by alanine racemase: EW15_2047.
- Indole <=> L-Tryptophan. L-Serine + Indole <=> L-Tryptophan + H2O (R00674, EC 4.2.1.20). Catalysed by tryptophan synthase alpha chain: EW15_0669; tryptophan synthase beta chain: EW15_0252.
- O-Phospho-L-serine <=> L-Cysteine. O-Phospho-L-serine + Hydrogen sulfide <=> L-Cysteine + Orthophosphate (R07274, EC 2.5.1.47). Catalysed by cysteine synthase: EW15_0210, EW15_0472.
- dTTP <=> dTMP. dTTP + H2O <=> dTMP + Diphosphate (R11323, EC 3.6.1.-). Catalysed by nucleoside triphosphate pyrophosphatase: EW15_1668.
- Thymidine <=> dTMP. dTMP + H2O <=> Thymidine + Orthophosphate (R01569, EC 3.1.3.5). Catalysed by 5'/3'-nucleotidase: EW15_1747.
- 7,8-Diaminononanoate <=> 8-Amino-7-(carboxyamino)nonanoate. 7,8-Diaminononanoate + CO2 <=> 8-Amino-7-(carboxyamino)nonanoate (R12933, EC 6.3.3.3). Catalysed by dethiobiotin synthetase: EW15_1924.
- Biotin <=> Biotinyl-5'-AMP. ATP + Biotin <=> Diphosphate + Biotinyl-5'-AMP (R01074, EC 6.3.4.15). Catalysed by BirA family transcriptional regulator, biotin operon repressor / biotin---[acetyl-CoA-carboxylase] ligase: EW15_0517.
- Biotinyl-5'-AMP <=> Holo-[carboxylase]. Biotinyl-5'-AMP + Apo-[carboxylase] <=> AMP + Holo-[carboxylase] (R05145, EC 6.3.4.15). Catalysed by BirA family transcriptional regulator, biotin operon repressor / biotin---[acetyl-CoA-carboxylase] ligase: EW15_0517.
- Urea <=> HCO3-. Urea + 2 H2O <=> HCO3- + 2 Ammonia (R13420, EC 3.5.1.5). Catalysed by urease subunit alpha: EW15_1987; urease subunit beta: EW15_1986; urease subunit gamma: EW15_1985.
- HCO3- <=> CO2. HCO3- + H+ <=> CO2 + H2O (R10092, EC 4.2.1.1). Catalysed by carbonic anhydrase: EW15_0649.
- Maltose <=> D-Glucose. Amylose + n D-Glucose <=> n Maltose (R05196, EC 2.4.1.25). Catalysed by 4-alpha-glucanotransferase: EW15_1562.
- 4a-Hydroxytetrahydrobiopterin <=> Dihydrobiopterin. 4a-Hydroxytetrahydrobiopterin <=> Dihydrobiopterin + H2O (R04734, EC 4.2.1.96). Catalysed by 4a-hydroxytetrahydrobiopterin dehydratase: EW15_0588.
- Naringenin <=> Naringenin 7-O-beta-D-glucoside. Naringenin 7-O-beta-D-glucoside + H2O <=> Naringenin + beta-D-Glucose (R13081, EC 3.2.1.21). Catalysed by beta-glucosidase: EW15_0201.
- L-2,4-Diaminobutanoate <=> 1,3-Diaminopropane. L-2,4-Diaminobutanoate <=> 1,3-Diaminopropane + CO2 (R07650, EC 4.1.1.86). Catalysed by L-2,4-diaminobutyrate decarboxylase: EW15_0826.
- (S)-4-Hydroxymandelonitrile <=> Dhurrin. Dhurrin + H2O <=> (S)-4-Hydroxymandelonitrile + beta-D-Glucose (R10035, EC 3.2.1.21). Catalysed by beta-glucosidase: EW15_0201.
- Reduced FMN <=> Prenylated FMNH2. Dimethylallyl phosphate + Reduced FMN <=> Prenylated FMNH2 + Orthophosphate (R11225, EC 2.5.1.129). Catalysed by flavin prenyltransferase: EW15_1059.
- Propanoate <=> Propanoyl-CoA. ATP + Propanoate + CoA <=> AMP + Diphosphate + Propanoyl-CoA (R00925, EC 6.2.1.1). Catalysed by acetyl-CoA synthetase: EW15_0720.
- myo-Inositol 4-phosphate <=> myo-Inositol. myo-Inositol 4-phosphate + H2O <=> myo-Inositol + Orthophosphate (R01186, EC 3.1.3.25). Catalysed by myo-inositol-1(or 4)-monophosphatase: EW15_0182, EW15_0997.
- 4-Aminobutyraldehyde <=> 4-Aminobutanoate. 4-Aminobutyraldehyde + NADP+ + H2O <=> 4-Aminobutanoate + NADPH + H+ (R01986, EC 1.2.1.3). Catalysed by aldehyde dehydrogenase (NAD+): EW15_0440.
- 4-Aminobutyraldehyde <=> 4-Aminobutanoate. 4-Aminobutyraldehyde + NAD+ + H2O <=> 4-Aminobutanoate + NADH + H+ (R02549, EC 1.2.1.3). Catalysed by aldehyde dehydrogenase (NAD+): EW15_0440.
- Creatinine <=> Creatine. Creatinine + H2O <=> Creatine (R01884, EC 3.5.2.10). Catalysed by creatinine amidohydrolase: EW15_0628.
- Creatinine <=> N-Methylhydantoin. Creatinine + H2O <=> N-Methylhydantoin + Ammonia (R02922, EC 3.5.4.21). Catalysed by cytosine/creatinine deaminase: EW15_1782.
- 3'-Phosphoadenylyl sulfate <=> Adenylyl sulfate. 3'-Phosphoadenylyl sulfate + H2O <=> Adenylyl sulfate + Orthophosphate (R00508, EC 3.1.3.7). Catalysed by 3'(2'), 5'-bisphosphate nucleotidase: EW15_1722.
- sn-Glycerol 3-phosphate <=> 1-Acyl-sn-glycerol 3-phosphate. Acyl phosphate + sn-Glycerol 3-phosphate <=> 1-Acyl-sn-glycerol 3-phosphate + Orthophosphate (R12241, EC 2.3.1.275). Catalysed by acyl phosphate:glycerol-3-phosphate acyltransferase: EW15_1811.
- 1,2-Diacyl-sn-glycerol <=> Phosphatidate. ATP + 1,2-Diacyl-sn-glycerol <=> ADP + Phosphatidate (R02240, EC 2.7.1.107). Catalysed by diacylglycerol kinase (ATP): EW15_0273.
- 1,2-Diacyl-sn-glycerol <=> 3-D-Glucosyl-1,2-diacylglycerol. UDP-glucose + 1,2-Diacyl-sn-glycerol <=> UDP + 3-D-Glucosyl-1,2-diacylglycerol (R02689, EC 2.4.1.336). Catalysed by 1,2-diacylglycerol 3-beta-glucosyltransferase: EW15_2213.
- 3-D-Glucosyl-1,2-diacylglycerol <=> 1,2-Diacyl-3-beta-D-galactosyl-sn-glycerol (R11080, EC 5.1.3.34). Catalysed by monoglucosyldiacylglycerol epimerase: EW15_0574.
- N-Acetyl-D-glucosamine 6-phosphate <=> D-Glucosamine 6-phosphate. N-Acetyl-D-glucosamine 6-phosphate + H2O <=> D-Glucosamine 6-phosphate + Acetate (R02059, EC 3.5.1.25). Catalysed by N-acetylglucosamine-6-phosphate deacetylase: EW15_0256.
- N-Acetyl-D-glucosamine 6-phosphate <=> N-Acetylmuramic acid 6-phosphate. (R)-Lactate + N-Acetyl-D-glucosamine 6-phosphate <=> N-Acetylmuramic acid 6-phosphate + H2O (R08555, EC 4.2.1.126). Catalysed by N-acetylmuramic acid 6-phosphate etherase: EW15_1004.
- CDP-diacylglycerol <=> Phosphatidylglycerophosphate. CDP-diacylglycerol + sn-Glycerol 3-phosphate <=> CMP + Phosphatidylglycerophosphate (R01801, EC 2.7.8.5). Catalysed by CDP-diacylglycerol---glycerol-3-phosphate 3-phosphatidyltransferase: EW15_0889.
- D-Glucose 6-phosphate <=> D-Glucose. ATP + D-Glucose <=> ADP + D-Glucose 6-phosphate (R00299, EC 2.7.1.2). Catalysed by glucokinase: EW15_0693.
- D-Glucose 6-phosphate <=> D-Fructose 6-phosphate (R00771, EC 5.3.1.9). Catalysed by glucose-6-phosphate isomerase: EW15_1009.
- Cys-Gly <=> Glycine + L-Cysteine. Cys-Gly + H2O <=> L-Cysteine + Glycine (R00899, EC 3.4.11.1, 3.4.11.2). Catalysed by leucyl aminopeptidase: EW15_1816; aminopeptidase N: EW15_1565.
- Glutathione <=> R-S-Glutathione. RX + Glutathione <=> Halide + R-S-Glutathione (R03522, EC 2.5.1.18). Catalysed by glutathione S-transferase: EW15_0198, EW15_0663, EW15_0734.
- R-S-Cysteinylglycine <=> S-Substituted L-cysteine. R-S-Cysteinylglycine + H2O <=> S-Substituted L-cysteine + Glycine (R04951, EC 3.4.11.1, 3.4.11.2). Catalysed by leucyl aminopeptidase: EW15_1816; aminopeptidase N: EW15_1565.
- Glutathione disulfide <=> Glutathione. 2 Glutathione + NADP+ <=> Glutathione disulfide + NADPH + H+ (R00115, EC 1.8.1.7). Catalysed by glutathione reductase (NADPH): EW15_0664.
- Glutathione disulfide <=> Glutathione. Hydrogen peroxide + 2 Glutathione <=> Glutathione disulfide + 2 H2O (R00274, EC 1.11.1.9). Catalysed by glutathione peroxidase: EW15_2155.
- Peptide <=> L-Proline. Peptide + H2O <=> L-Proline + Peptide (R00135, EC 3.4.11.5). Catalysed by proline iminopeptidase: EW15_1365.
- 4-Hydroxy-2-oxoglutarate <=> Glyoxylate. 4-Hydroxy-2-oxoglutarate <=> Pyruvate + Glyoxylate (R00470, EC 4.1.3.42). Catalysed by 2-dehydro-3-deoxyphosphogluconate aldolase / (4S)-4-hydroxy-2-oxoglutarate aldolase: EW15_0318.
- L-Asparagine <=> L-Aspartate. L-Asparagine + H2O <=> L-Aspartate + Ammonia (R00485, EC 3.5.1.1). Catalysed by L-asparaginase: EW15_0905.
- L-Asparagine <=> L-Aspartate. ATP + L-Aspartate + L-Glutamine + H2O <=> AMP + Diphosphate + L-Asparagine + L-Glutamate (R00578, EC 6.3.5.4). Catalysed by asparagine synthase (glutamine-hydrolysing): EW15_2174, EW15_2176.
- ITP <=> IMP. ITP + H2O <=> IMP + Diphosphate (R00720, EC 3.6.1.66). Catalysed by XTP/dITP diphosphohydrolase: EW15_0372.
- ITP <=> IDP. ATP + IDP <=> ADP + ITP (R00722, EC 2.7.4.6). Catalysed by nucleoside-diphosphate kinase: EW15_0063.
- Sucrose 6'-phosphate <=> UDP-glucose. UDP-glucose + D-Fructose 6-phosphate <=> UDP + Sucrose 6'-phosphate (R00766, EC 2.4.1.14). Catalysed by sucrose-phosphate synthase: EW15_2282.
- D-Ribose <=> D-Ribose 5-phosphate. ATP + D-Ribose <=> ADP + D-Ribose 5-phosphate (R01051, EC 2.7.1.15). Catalysed by ribokinase: EW15_1605.
- ADP-ribose <=> D-Ribose 5-phosphate. ADP-ribose + H2O <=> AMP + D-Ribose 5-phosphate (R01054, EC 3.6.1.13, 3.6.1.-). Catalysed by ADP-ribose diphosphatase: EW15_0379.
- O-Acetyl-L-homoserine <=> L-Homocysteine. O-Acetyl-L-homoserine + Hydrogen sulfide <=> L-Homocysteine + Acetate (R01287, EC 2.5.1.49). Catalysed by O-acetylhomoserine (thiol)-lyase: EW15_0749.
- Acyl-[acyl-carrier protein] <=> trans-2,3-Dehydroacyl-[acyl-carrier protein]. Acyl-[acyl-carrier protein] + NADP+ <=> trans-2,3-Dehydroacyl-[acyl-carrier protein] + NADPH + H+ (R01404, EC 1.3.1.10). Catalysed by enoyl-[acyl-carrier protein] reductase I: EW15_0375.
- 5-Methylcytosine <=> Thymine. 5-Methylcytosine + H2O <=> Thymine + Ammonia (R01411, EC 3.5.4.1). Catalysed by cytosine/creatinine deaminase: EW15_1782.
- Cob(I)alamin <=> Cobamide coenzyme. ATP + Cob(I)alamin <=> Triphosphate + Cobamide coenzyme (R01492, EC 2.5.1.17). Catalysed by cob(I)alamin adenosyltransferase: EW15_0338; cob(I)alamin adenosyltransferase: EW15_0621, EW15_2089.
- Deoxycytidine <=> dCMP. dCMP + H2O <=> Deoxycytidine + Orthophosphate (R01664, EC 3.1.3.5). Catalysed by 5'/3'-nucleotidase: EW15_1747.
- Pyridoxal <=> Pyridoxine. Pyridoxine + NADP+ <=> Pyridoxal + NADPH + H+ (R01708, EC 1.1.1.65). Catalysed by pyridoxine 4-dehydrogenase: EW15_2108.
- (R)-S-Lactoylglutathione <=> (R)-Lactate. (R)-S-Lactoylglutathione + H2O <=> Glutathione + (R)-Lactate (R01736, EC 3.1.2.6). Catalysed by hydroxyacylglutathione hydrolase: EW15_0656.
- O-Acetyl-L-homoserine <=> L-Homoserine. Acetyl-CoA + L-Homoserine <=> CoA + O-Acetyl-L-homoserine (R01776, EC 2.3.1.31). Catalysed by homoserine O-succinyltransferase/O-acetyltransferase: EW15_0750.
- O-Acetyl-L-homoserine <=> L-Homocysteine. O-Acetyl-L-homoserine + Thiosulfate + Thioredoxin + H+ <=> L-Homocysteine + Sulfite + Thioredoxin disulfide + Acetate (R02026). Catalysed by cystathionine gamma-synthase: EW15_0473; O-acetylhomoserine (thiol)-lyase: EW15_0749.
- Imidazole-4-acetaldehyde <=> Imidazole-4-acetate. Imidazole-4-acetaldehyde + NAD+ + H2O <=> Imidazole-4-acetate + NADH + H+ (R04065, EC 1.2.1.3). Catalysed by aldehyde dehydrogenase (NAD+): EW15_0440.
- Nicotinamide-beta-riboside <=> Nicotinamide D-ribonucleotide. Nicotinamide D-ribonucleotide + H2O <=> Nicotinamide-beta-riboside + Orthophosphate (R02323, EC 3.1.3.5). Catalysed by 5'/3'-nucleotidase: EW15_1747.
- Nicotinamide D-ribonucleotide <=> NAD+. ATP + Nicotinamide D-ribonucleotide <=> Diphosphate + NAD+ (R00137, EC 2.7.7.18). Catalysed by nicotinate-nucleotide adenylyltransferase: EW15_1896.
- Deoxyuridine <=> dUMP. dUMP + H2O <=> Deoxyuridine + Orthophosphate (R02102, EC 3.1.3.5). Catalysed by 5'/3'-nucleotidase: EW15_1747.
- beta-D-Fructose 6-phosphate <=> alpha-D-Glucose 6-phosphate. alpha-D-Glucose 6-phosphate <=> beta-D-Fructose 6-phosphate (R02740, EC 5.3.1.9). Catalysed by glucose-6-phosphate isomerase: EW15_1009.
- 2-Deoxy-D-ribose 5-phosphate <=> D-Glyceraldehyde 3-phosphate. 2-Deoxy-D-ribose 5-phosphate <=> D-Glyceraldehyde 3-phosphate + Acetaldehyde (R01066, EC 4.1.2.4). Catalysed by deoxyribose-phosphate aldolase: EW15_0465.
- 2-Deoxy-D-ribose 5-phosphate <=> Deoxyribose. 2-Deoxy-D-ribose 5-phosphate + ADP <=> Deoxyribose + ATP (R02750, EC 2.7.1.15). Catalysed by ribokinase: EW15_1605.
- 3-Oxoacyl-[acyl-carrier protein] <=> (3R)-3-Hydroxyacyl-[acyl-carrier protein]. (3R)-3-Hydroxyacyl-[acyl-carrier protein] + NADP+ <=> 3-Oxoacyl-[acyl-carrier protein] + NADPH + H+ (R02767, EC 1.1.1.100). Catalysed by 3-oxoacyl-[acyl-carrier protein] reductase: EW15_0548.
- (3R)-3-Hydroxyacyl-[acyl-carrier protein] <=> trans-2,3-Dehydroacyl-[acyl-carrier protein]. (3R)-3-Hydroxyacyl-[acyl-carrier protein] <=> trans-2,3-Dehydroacyl-[acyl-carrier protein] + H2O (R10208, EC 4.2.1.59). Catalysed by 3-hydroxyacyl-[acyl-carrier-protein] dehydratase: EW15_1820.
- UDP-N-acetylmuramoyl-L-alanine <=> UDP-N-acetylmuramoyl-L-alanyl-D-glutamate. ATP + UDP-N-acetylmuramoyl-L-alanine + D-Glutamate <=> ADP + Orthophosphate + UDP-N-acetylmuramoyl-L-alanyl-D-glutamate (R02783, EC 6.3.2.9). Catalysed by UDP-N-acetylmuramoylalanine--D-glutamate ligase: EW15_1843.
- UDP-N-acetylmuramoyl-L-alanyl-gamma-D-glutamyl-L-lysine <=> UDPMurNAc(oyl-L-Ala-D-gamma-Glu-L-Lys-D-Ala-D-Ala). ATP + UDP-N-acetylmuramoyl-L-alanyl-gamma-D-glutamyl-L-lysine + D-Alanyl-D-alanine <=> ADP + Orthophosphate + UDPMurNAc(oyl-L-Ala-D-gamma-Glu-L-Lys-D-Ala-D-Ala) (R04573, EC 6.3.2.10). Catalysed by UDP-N-acetylmuramoyl-tripeptide--D-alanyl-D-alanine ligase: EW15_0708.
- UDPMurNAc(oyl-L-Ala-D-gamma-Glu-L-Lys-D-Ala-D-Ala) <=> MurAc(oyl-L-Ala-D-gamma-Glu-L-Lys-D-Ala-D-Ala)-diphospho-undecaprenol. UDPMurNAc(oyl-L-Ala-D-gamma-Glu-L-Lys-D-Ala-D-Ala) + di-trans,poly-cis-Undecaprenyl phosphate <=> UMP + MurAc(oyl-L-Ala-D-gamma-Glu-L-Lys-D-Ala-D-Ala)-diphospho-undecaprenol (R05629, EC 2.7.8.13). Catalysed by phospho-N-acetylmuramoyl-pentapeptide-transferase: EW15_2280.
- MurAc(oyl-L-Ala-D-gamma-Glu-L-Lys-D-Ala-D-Ala)-diphospho-undecaprenol <=> Undecaprenyl-diphospho-N-acetylmuramoyl-(N-acetylglucosamine)-L-alanyl-gamma-D-glutamyl-L-lysyl-D-alanyl-D-alanine. MurAc(oyl-L-Ala-D-gamma-Glu-L-Lys-D-Ala-D-Ala)-diphospho-undecaprenol + UDP-N-acetyl-alpha-D-glucosamine <=> Undecaprenyl-diphospho-N-acetylmuramoyl-(N-acetylglucosamine)-L-alanyl-gamma-D-glutamyl-L-lysyl-D-alanyl-D-alanine + UDP (R05662, EC 2.4.1.227). Catalysed by UDP-N-acetylglucosamine--N-acetylmuramyl-(pentapeptide) pyrophosphoryl-undecaprenol N-acetylglucosamine transferase: EW15_0286.
- XTP <=> Xanthosine 5'-phosphate. XTP + H2O <=> Xanthosine 5'-phosphate + Diphosphate (R02720, EC 3.6.1.66). Catalysed by XTP/dITP diphosphohydrolase: EW15_0372.
- Pantetheine <=> Pantetheine 4'-phosphate. ATP + Pantetheine <=> ADP + Pantetheine 4'-phosphate (R02971, EC 2.7.1.33). Catalysed by type III pantothenate kinase: EW15_0162.
- N-Formyl-L-aspartate <=> L-Aspartate. N-Formyl-L-aspartate + H2O <=> Formate + L-Aspartate (R00526, EC 3.5.1.15). Catalysed by aspartoacylase: EW15_0314.
- UDP-N-acetylmuramoyl-L-alanine <=> UDP-N-acetylmuramate. ATP + UDP-N-acetylmuramate + L-Alanine <=> ADP + Orthophosphate + UDP-N-acetylmuramoyl-L-alanine (R03193, EC 6.3.2.8). Catalysed by UDP-N-acetylmuramate--alanine ligase: EW15_0023.
- O-Acetyl-L-homoserine <=> L-Cystathionine. O-Acetyl-L-homoserine + L-Cysteine <=> L-Cystathionine + Acetate (R03217, EC 2.5.1.48). Catalysed by cystathionine gamma-synthase: EW15_0473.
- 4-Trimethylammoniobutanal <=> 4-Trimethylammoniobutanoate. 4-Trimethylammoniobutanal + NAD+ + H2O <=> 4-Trimethylammoniobutanoate + NADH + H+ (R03283, EC 1.2.1.3). Catalysed by aldehyde dehydrogenase (NAD+): EW15_0440.
- 3'-AMP <=> Adenosine. 3'-AMP + H2O <=> Adenosine + Orthophosphate (R01562, EC 3.1.3.6). Catalysed by 5'/3'-nucleotidase: EW15_1747.
- 3'-UMP <=> Uridine. 3'-UMP + H2O <=> Uridine + Orthophosphate (R01877, EC 3.1.3.6). Catalysed by 5'/3'-nucleotidase: EW15_1747.
- Cyanate <=> Carbamate. Cyanate + H+ + HCO3- <=> CO2 + Carbamate (R03546, EC 4.2.1.104). Catalysed by cyanate lyase: EW15_0074.
- Carbamate <=> Carbamoyl phosphate. ATP + Carbamate <=> ADP + Carbamoyl phosphate (R01395, EC 6.3.5.5). Catalysed by carbamoyl-phosphate synthase large subunit: EW15_0909; carbamoyl-phosphate synthase small subunit: EW15_0945.
- L-Selenocysteine <=> L-Alanine + Hydrogen selenide. L-Selenocysteine + Reduced acceptor <=> Hydrogen selenide + L-Alanine + Acceptor (R03599, EC 4.4.1.16). Catalysed by cysteine desulfurase / selenocysteine lyase: EW15_0150.
- Hydrogen selenide <=> Selenophosphoric acid. ATP + Hydrogen selenide + H2O <=> AMP + Selenophosphoric acid + Orthophosphate (R03595, EC 2.7.9.3). Catalysed by selenide, water dikinase: EW15_0394.
- Glutaminyl-tRNA <=> L-Glutamyl-tRNA(Gln). Glutaminyl-tRNA + L-Glutamate + Orthophosphate + ADP <=> L-Glutamyl-tRNA(Gln) + L-Glutamine + ATP + H2O (R03905, EC 6.3.5.7). Catalysed by aspartyl-tRNA(Asn)/glutamyl-tRNA(Gln) amidotransferase subunit A: EW15_0952; aspartyl-tRNA(Asn)/glutamyl-tRNA(Gln) amidotransferase subunit B: EW15_0065; aspartyl-tRNA(Asn)/glutamyl-tRNA(Gln) amidotransferase subunit C: EW15_0327.
- 3'-CMP <=> Cytidine. 3'-CMP + H2O <=> Cytidine + Orthophosphate (R02370, EC 3.1.3.6). Catalysed by 5'/3'-nucleotidase: EW15_1747.
- 5-Hydroxyindoleacetaldehyde <=> 5-Hydroxyindoleacetate. 5-Hydroxyindoleacetaldehyde + NAD+ + H2O <=> 5-Hydroxyindoleacetate + H+ + NADH (R04903, EC 1.2.1.3). Catalysed by aldehyde dehydrogenase (NAD+): EW15_0440.
- Se-Methyl-L-selenocysteine <=> Methaneselenol. Se-Methyl-L-selenocysteine + H2O <=> Pyruvate + Ammonia + Methaneselenol (R09366, EC 4.4.1.1). Catalysed by cystathionine gamma-lyase: EW15_0474.
- L-Selenocysteine <=> L-Selenocystathionine. O-Phosphorylhomoserine + L-Selenocysteine <=> L-Selenocystathionine + Orthophosphate (R04944, EC 2.5.1.48). Catalysed by cystathionine gamma-synthase: EW15_0473.
- Selenohomocysteine <=> L-Selenomethionine. Selenohomocysteine + 5-Methyltetrahydropteroyltri-L-glutamate <=> L-Selenomethionine + Tetrahydropteroyltri-L-glutamate (R09365, EC 2.1.1.13). Catalysed by 5-methyltetrahydrofolate--homocysteine methyltransferase: EW15_1022.
- L-Selenomethionine <=> Methaneselenol. L-Selenomethionine + H2O <=> Methaneselenol + Ammonia + 2-Oxobutanoate (R04770, EC 4.4.1.1). Catalysed by cystathionine gamma-lyase: EW15_0474.
- L-Selenomethionine <=> Selenomethionyl-tRNA(Met). ATP + L-Selenomethionine + tRNA(Met) <=> AMP + Diphosphate + Selenomethionyl-tRNA(Met) (R04773, EC 6.1.1.10). Catalysed by methionyl-tRNA synthetase: EW15_1032.
- L-Selenocysteine <=> L-Selenocystathionine. O-Succinyl-L-homoserine + L-Selenocysteine <=> L-Selenocystathionine + Succinate (R04946, EC 2.5.1.48). Catalysed by cystathionine gamma-synthase: EW15_0473.
- Guanosine 3'-phosphate <=> Guanosine. Guanosine 3'-phosphate + H2O <=> Guanosine + Orthophosphate (R02148, EC 3.1.3.6). Catalysed by 5'/3'-nucleotidase: EW15_1747.
- trans-3-Chloroacrylic acid <=> trans-3-Chloroallyl aldehyde. trans-3-Chloroallyl aldehyde + H2O <=> trans-3-Chloroacrylic acid + 2 H+ (R05237, EC 1.2.1.3). Catalysed by aldehyde dehydrogenase (NAD+): EW15_0440.
- cis-3-Chloroacrylic acid <=> cis-3-Chloroallyl aldehyde. cis-3-Chloroallyl aldehyde + H2O <=> cis-3-Chloroacrylic acid + 2 H+ (R05238, EC 1.2.1.3). Catalysed by aldehyde dehydrogenase (NAD+): EW15_0440.
- Chloroacetic acid <=> Chloroacetaldehyde. Chloroacetaldehyde + NAD+ + H2O <=> Chloroacetic acid + NADH + H+ (R05286, EC 1.2.1.3). Catalysed by aldehyde dehydrogenase (NAD+): EW15_0440.
- Cobalt-precorrin 3 <=> Cobalt-precorrin 4. Cobalt-precorrin 3 + S-Adenosyl-L-methionine <=> Cobalt-precorrin 4 + S-Adenosyl-L-homocysteine (R05809, EC 2.1.1.131). Catalysed by cobalt-precorrin 5A hydrolase / cobalt-factor III methyltransferase / precorrin-3B C17-methyltransferase: EW15_2020.
- (R)-Lipoate <=> Lipoyl-AMP. ATP + (R)-Lipoate <=> Diphosphate + Lipoyl-AMP (R07770, EC 6.3.1.20). Catalysed by lipoate---protein ligase: EW15_0635.
- Chlorophyll b <=> Chlorophyllide b. Chlorophyllide b + Phytyl diphosphate <=> Chlorophyll b + Diphosphate (R09067, EC 2.5.1.62). Catalysed by chlorophyll/bacteriochlorophyll a synthase: EW15_0511.
- Linamarin <=> Acetone cyanohydrin. Linamarin + H2O <=> Acetone cyanohydrin + beta-D-Glucose (R10040, EC 3.2.1.21). Catalysed by beta-glucosidase: EW15_0201.
- (S)-2-Aminobutanoate <=> 2-Oxobutanoate. (S)-2-Aminobutanoate + 2-Oxoglutarate <=> 2-Oxobutanoate + L-Glutamate (R10991, EC 2.6.1.42). Catalysed by branched-chain amino acid aminotransferase: EW15_1021, EW15_2252.
- gamma-L-Glutamyl-L-2-aminobutyrate <=> Ophthalmate. ATP + gamma-L-Glutamyl-L-2-aminobutyrate + Glycine <=> ADP + Orthophosphate + Ophthalmate (R10994, EC 6.3.2.3). Catalysed by glutathione synthase: EW15_0267.
- (R)-Lipoate <=> Enzyme N6-(lipoyl)lysine. ATP + (R)-Lipoate + [Lipoyl-carrier protein]-L-lysine <=> Protein N6-(lipoyl)lysine + AMP + Diphosphate (R11143, EC 6.3.1.20). Catalysed by lipoate---protein ligase: EW15_0635.
- Acyl-[acyl-carrier protein] <=> Acyl phosphate. Acyl-[acyl-carrier protein] + Orthophosphate <=> Acyl phosphate + Acyl-carrier protein (R12240, EC 2.3.1.274). Catalysed by phosphate acyltransferase: EW15_0222.
- (R)-Lipoate <=> Lipoylprotein. ATP + (R)-Lipoate + Glycine cleavage system H <=> Lipoylprotein + AMP + Diphosphate (R12433, EC 6.3.1.20). Catalysed by lipoate---protein ligase: EW15_0635.
- Dihydrolipoate <=> Dihydrolipoyl-AMP. ATP + Dihydrolipoate <=> Dihydrolipoyl-AMP + Diphosphate (R12434). Catalysed by lipoate---protein ligase: EW15_0635.
- Daidzin <=> Daidzein. Daidzin + H2O <=> Daidzein + beta-D-Glucose (R13051, EC 3.2.1.21). Catalysed by beta-glucosidase: EW15_0201.
- Acyl-[acyl-carrier protein] + Malonyl-[acyl-carrier protein] <=> 3-Oxoacyl-[acyl-carrier protein] + CO2 + Acyl-carrier protein (R02768, EC 2.3.1.179). Catalysed by 3-oxoacyl-[acyl-carrier-protein] synthase II: EW15_2132.

[Other genes on the map]
- EW15_1906: ATP synthase A chain [K02108]
- EW15_1903: ATP synthase B chain [K02109]
- EW15_1904: ATP synthase B' chain [K02109]
- EW15_1905: ATP synthase C chain [K02110]
- EW15_1901: ATP synthase alpha chain [K02111; EC 7.1.2.2, 7.2.2.1]
- EW15_1890: ATP synthase beta chain [K02112; EC 7.1.2.2, 7.2.2.1]
- EW15_1902: ATP synthase delta chain [K02113]
- EW15_1891: ATP synthase epsilon chain [K02114]
- EW15_1900: ATP synthase gamma chain [K02115]
- EW15_0528: Cytochrome c oxidase polypeptide I [K02274; EC 7.1.1.9]
- EW15_0529: Cytochrome c oxidase polypeptide II [K02275; EC 7.1.1.9]
- EW15_0527: Cytochrome c oxidase polypeptide III [K02276; EC 7.1.1.9]
- EW15_0556: Cytochrome b6-f complex subunit [K02634]
- EW15_0432: Cytochrome b6-f complex subunit [K02635]
- EW15_0433: Cytochrome b6-f complex subunit IV (PetD) [K02637]
- EW15_0678: Plastocyanin [K02638]
- EW15_0911: soluble (2Fe-2S) ferredoxin [K02639]
- EW15_1837: soluble (2Fe-2S) ferredoxin [K02639]
- EW15_1569: Ferredoxin-NADP(+) reductase [K02641; EC 1.18.1.2]
- EW15_2097: photosystem I subunit II (PsaD) [K02692]
- EW15_0437: photosystem I subunit IV (PsaE) [K02693]
- EW15_0564: photosystem I subunit III precursor [K02694]
- EW15_2026: photosystem I subunit VIII (PsaI) [K02696]
- EW15_0563: photosystem I subunit IX (PsaJ) [K02697]
- EW15_0989: photosystem I subunit X PsaK [K02698]
- EW15_2025: photosystem I subunit XI (PsaL) [K02699]
- EW15_0420: Photosystem II CP47 protein (PsbB) [K02704]
- EW15_1667: Photosystem II CP43 protein (PsbC) [K02705]
- EW15_0390: Cytochrome b559 alpha chain (PsbE) [K02707]
- EW15_0345: Photosystem II 10 kDa phosphoprotein (PsbH) [K02709]
- EW15_0392: Photosystem II protein PsbJ [K02711]
- EW15_0391: Photosystem II protein PsbL [K02713]
- EW15_0422: Photosystem II protein PsbM [K02714]
- EW15_0321: Photosystem II manganese-stabilizing protein (PsbO) [K02716]
- EW15_1542: Photosystem II oxygen evolving complex protein PsbP [K02717]
- EW15_2197: Photosystem II protein PsbZ [K02724]
- EW15_0616: Cell division protein FtsI (Peptidoglycan synthetase) [K03587; EC 3.4.16.4]
- EW15_0399: Phycoerythrin alpha chain [K05376]
- EW15_0398: Phycoerythrin beta chain [K05377]
- EW15_0405: Phycobilisome rod linker polypeptide [K05378]
- EW15_0404: Phycoerythrin linker protein CpeS-like [K05382]
- EW15_0403: hypothetical protein [K05383]
- EW15_0401: Bilin biosynthesis protein MpeU [K05384]
- EW15_0402: Bilin biosynthesis protein CpeY [K05385]
- EW15_0400: Bilin biosynthesis protein CpeZ [K05386]
- EW15_0057: Cell division protein FtsI (Peptidoglycan synthetase) [K05515; EC 3.4.16.4]
- EW15_1014: D-alanyl-D-alanine carboxypeptidase [K07259; EC 3.4.16.4, 3.4.21.-]
- EW15_0846: D-alanyl-D-alanine carboxypeptidase [K07260; EC 3.4.17.14]
- EW15_0605: Photosystem II protein Psb27 [K08902]
- EW15_0816: Photosystem II 13 kDa protein Psb28 (PsbW) [K08903]
- EW15_0671: Cytochrome C553 (soluble cytochrome f) [K08906]
- EW15_2118: L-lactate dehydrogenase [K29125; EC 1.1.5.15]

The pathway described above: Metabolic pathways - Prochlorococcus sp. MIT 0801
KEGG pathway prm01100

[Modules complete in this genome]
- Lysine biosynthesis, DAP aminotransferase pathway, aspartate => lysine (M00527)
- Valine/isoleucine biosynthesis, pyruvate => valine / 2-oxobutanoate => isoleucine (M00019)
- Cysteine biosynthesis, serine => cysteine (M00021)
- Ornithine biosynthesis, glutamate => ornithine (M00028)
- De novo purine biosynthesis, PRPP + glutamine => IMP (M00048)
- Adenine ribonucleotide biosynthesis, IMP => ADP,ATP (M00049)
- Guanine ribonucleotide biosynthesis, IMP => GDP,GTP (M00050)
- Pyrimidine ribonucleotide biosynthesis, UMP => UDP/UTP,CDP/CTP (M00052)
- beta-Oxidation, acyl-CoA synthesis (M00086)
- Polyamine biosynthesis, arginine => agmatine => putrescine => spermidine (M00133)
- NAD(P)H:quinone oxidoreductase, chloroplasts and cyanobacteria (M00145)
- Citrate cycle, first carbon oxidation, oxaloacetate => 2-oxoglutarate (M00010)
- Glycolysis, core module involving three-carbon compounds (M00002)
- Pentose phosphate pathway (Pentose phosphate cycle) (M00004)
- PRPP biosynthesis, ribose-5P => PRPP (M00005)
- Pentose phosphate pathway, oxidative phase, glucose-6P => ribulose-5P (M00006)
- NAD biosynthesis, aspartate => quinolinate => NAD (M00115)
- Pentose phosphate pathway, non-oxidative phase, fructose-6P => ribose-5P (M00007)
- Proline biosynthesis, glutamate => proline (M00015)
- Threonine biosynthesis, aspartate => homoserine => threonine (M00018)
- Coenzyme A biosynthesis, pantothenate => CoA (M00120)
- Heme biosynthesis, plants and bacteria, glutamate => heme (M00121)
- Biotin biosynthesis, pimeloyl-ACP/CoA => biotin (M00123)
- Lycopene biosynthesis, geranylgeranyl-PP => lycopene (M00097)
- Assimilatory sulfate reduction, sulfate => H2S (M00176)
- Cytochrome c oxidase, prokaryotes (M00155)
- UDP-Glc biosynthesis, Glc => UDP-Glc (M00549)
- Glycine cleavage system (M00621)
- Isoleucine biosynthesis, threonine => 2-oxobutanoate => isoleucine (M00570)
- Pimeloyl-ACP biosynthesis, BioC-BioH pathway, malonyl-ACP => pimeloyl-ACP (M00572)
- F-type ATPase, prokaryotes and chloroplasts (M00157)
- Leucine biosynthesis, 2-oxoisovalerate => 2-oxoisocaproate (M00432)
- Fatty acid biosynthesis, initiation (M00082)
- Fatty acid biosynthesis, elongation (M00083)
- Pyruvate oxidation, pyruvate => acetyl-CoA (M00307)
- Photosystem I (M00163)
- Reductive pentose phosphate cycle (Calvin cycle) (M00165)
- Arginine biosynthesis, ornithine => arginine (M00844)
- dTDP-L-Rha biosynthesis, Glc-1P => dTDP-L-Rha (M00793)
- Glycogen biosynthesis, glucose-1P => glycogen/starch (M00854)
- Lipoic acid biosynthesis, plants and bacteria, octanoyl-ACP => dihydrolipoyl-E2/H (M00881)
- PreQ1 biosynthesis, GTP => 7-Aminomethyl-7-deazaguanine (M00988)
- UDP-GlcA/GalA biosynthesis, UDP-Glc => UDP-GlcA => UDP-GalA (M00999)
- Sulfoquinovosyldiacylglycerol (SQDG) biosynthesis, glucose-1P => SQDG (M01048)
- Zeaxanthin biosynthesis, lycopene => beta-carotene => zeaxanthin (M01045)

[Related pathways]
- Glycolysis / Gluconeogenesis; Citrate cycle (TCA cycle); Pentose phosphate pathway; Pentose and glucuronate interconversions; Fructose and mannose metabolism; Galactose metabolism; Ascorbate and aldarate metabolism; Fatty acid biosynthesis; Fatty acid degradation; Ubiquinone and other terpenoid-quinone biosynthesis; Oxidative phosphorylation; Photosynthesis; Photosynthesis - antenna proteins; Arginine biosynthesis; Purine metabolism; Pyrimidine metabolism; Alanine, aspartate and glutamate metabolism; Glycine, serine and threonine metabolism; Monobactam biosynthesis; Cysteine and methionine metabolism; Valine, leucine and isoleucine degradation; Valine, leucine and isoleucine biosynthesis; Lysine biosynthesis; Lysine degradation; Arginine and proline metabolism; Carbapenem biosynthesis; Histidine metabolism; Tyrosine metabolism; Phenylalanine metabolism; Tryptophan metabolism; Phenylalanine, tyrosine and tryptophan biosynthesis; Novobiocin biosynthesis; beta-Alanine metabolism; Selenocompound metabolism; Cyanoamino acid metabolism; D-Amino acid metabolism; Glutathione metabolism; Starch and sucrose metabolism; Amino sugar and nucleotide sugar metabolism; Streptomycin biosynthesis; Polyketide sugar unit biosynthesis; Acarbose and validamycin biosynthesis; Lipopolysaccharide biosynthesis; O-Antigen nucleotide sugar biosynthesis; Exopolysaccharide biosynthesis; Peptidoglycan biosynthesis; Teichoic acid biosynthesis; Glycerolipid metabolism; Inositol phosphate metabolism; Glycerophospholipid metabolism; Pyruvate metabolism; Chloroalkane and chloroalkene degradation; Glyoxylate and dicarboxylate metabolism; Propanoate metabolism; C5-Branched dibasic acid metabolism; One carbon pool by folate; Methane metabolism; Carbon fixation by Calvin cycle; Other carbon fixation pathways; Thiamine metabolism; Riboflavin metabolism; Vitamin B6 metabolism; Nicotinate and nicotinamide metabolism; Pantothenate and CoA biosynthesis; Biotin metabolism; Lipoic acid metabolism; Folate biosynthesis; Porphyrin metabolism; Terpenoid backbone biosynthesis; Carotenoid biosynthesis; Nitrogen metabolism; Sulfur metabolism; Degradation of flavonoids; Biosynthesis of various plant secondary metabolites
